AGORA2 Pseudomonas putida W619: Lipopolysaccharide biosynthesis
Organism: Pseudomonas putida W619
30 reactions and 19 genes.
Reactions are grouped by the subsystem they have in other AGORA2 strains.

reaction | equation | compartment | EC | gene rule | PMID
KDOPSr: 3-deoxy-D-manno-octulosonic-acid 8-phosphate synthease, reversible | D-Arabinose 5-phosphate + H2O + Phosphoenolpyruvate ⇌ 3-Deoxy-D-manno-octulosonate 8-phosphate + phosphate | cytoplasm | 2.5.1.55 | PPUTW619_RS07150 | -
KDOPP: 3-deoxy-manno-octulosonate-8-phosphatase | H2O + 3-Deoxy-D-manno-octulosonate 8-phosphate → 3-Deoxy-D-manno-2-octulosonate + phosphate | cytoplasm | 3.1.3.45 | PPUTW619_RS21515 | -
KDOCT2: 3-deoxy-manno-octulosonate cytidylyltransferase | CTP + 3-Deoxy-D-manno-2-octulosonate → CMP-3-deoxy-D-manno-octulosonate + Diphosphate | cytoplasm | 2.7.7.38 | PPUTW619_RS07650 | -
CDOSKT: 3-deoxy-D-manno-octulosonic acid transferase | CMP-3-deoxy-D-manno-octulosonate + KDO-lipid IV(A) ⇌ CMP + H+ + KDO(2)-lipid IV(A) | cytoplasm | 2.4.99.13 | - | -
EDTXS1: Endotoxin Synthesis (lauroyl transferase) | Dodecanoyl-ACP (n-C12:0ACP) + KDO(2)-lipid IV(A) → acyl carrier protein + KDO(2)-lipid IV(A) with laurate | cytoplasm | 2.3.1.- | PPUTW619_RS06485 or PPUTW619_RS00405 | -
EDTXS2: Endotoxin Synthesis (myristoyl transferase) | KDO(2)-lipid IV(A) with laurate + Myristoyl-ACP (n-C14:0ACP) → acyl carrier protein + KDO(2)-lipid (A) | cytoplasm | 2.3.1.- | - | -
HEPT1: heptosyltransferase I (LPS core synthesis) | ADP-L-glycero-D-manno-heptose + KDO(2)-lipid (A) → ADP + H+ + heptosyl-kdo2-lipidA | cytoplasm | 2.4.1.- | PPUTW619_RS24620 | -
HEPT2: heptosyltransferase II (LPS core synthesis) | ADP-L-glycero-D-manno-heptose + heptosyl-kdo2-lipidA → ADP + H+ + heptosyl-heptosyl-kdo2-lipidA | cytoplasm | 2.4.1.- | PPUTW619_RS24625 | -
HEPK1: LPS heptose kinase I (LPS core synthesis) | ATP + heptosyl-heptosyl-kdo2-lipidA → ADP + H+ + phospho-heptosyl-heptosyl-kdo2-lipidA | cytoplasm | 2.7.1.166 | PPUTW619_RS24610 | -
HEPT3: heptosyltransferase III (LPS core synthesis) | ADP-L-glycero-D-manno-heptose + phospho-heptosyl-heptosyl-kdo2-lipidA → ADP + H+ + heptosyl-phospho-heptosyl-heptosyl-kdo2-lipidA | cytoplasm | 2.4.1.- | - | -
HEPK2: LPS heptose kinase II (LPS core synthesis) | ATP + heptosyl-phospho-heptosyl-heptosyl-kdo2-lipidA → ADP + H+ + phospho-heptosyl-phospho-heptosyl-heptosyl-kdo2-lipidA | cytoplasm | 2.7.1.167 | - | -
MOAT3C: 3-deoxy-D-manno-octulosonic acid transferase III (LPS core biosynthesis) | CMP-3-deoxy-D-manno-octulosonate + phospho-heptosyl-phospho-heptosyl-heptosyl-kdo2-lipidA → CMP + H+ + kdo-phospho-heptosyl-phospho-heptosyl-heptosyl-kdo2-lipidA | cytoplasm | 2.4.99.12 | PPUTW619_RS13800 | -
RHAT1: rhamnosyltransferase I (LPS core biosynthesis) | dTDP-L-rhamnose + kdo-phospho-heptosyl-phospho-heptosyl-heptosyl-kdo2-lipidA → dTDP + H+ + inner core oligosaccharide lipid A (E coli) | cytoplasm | 2.4.1.- | - | -
GLCTR1: glucosyltransferase I (LPS core synthesis) | inner core oligosaccharide lipid A (E coli) + UDPglucose → glucosyl-inner core oligosaccharide lipid A + H+ + UDP | cytoplasm | 2.4.1.- | PPUTW619_RS24615 | -
GALT1: galactosyltransferase I (LPS core synthesis) | glucosyl-inner core oligosaccharide lipid A + UDPglucose → galactosyl-glucosyl-inner core oligosaccharide lipid A + H+ + UDP | cytoplasm | 2.4.1.- | - | -
GLCTR2: glucosyltransferase II (LPS core synthesis) | galactosyl-glucosyl-inner core oligosaccharide lipid A + UDPglucose → glucosyl-galactosyl-glucosyl-inner core oligosaccharide lipid A + H+ + UDP | cytoplasm | 2.4.1.- | - | -
GLCTR3: glucosyltransferase III (LPS core synthesis) | glucosyl-galactosyl-glucosyl-inner core oligosaccharide lipid A + UDPglucose → glucosyl-glucosyl-galactosyl-glucosyl-inner core oligosaccharide lipid A + H+ + UDP | cytoplasm | 2.4.1.- | - | -
HEPT4: heptosyltransferase IV (LPS core synthesis) | ADP-L-glycero-D-manno-heptose + glucosyl-glucosyl-galactosyl-glucosyl-inner core oligosaccharide lipid A → ADP + core oligosaccharide lipid A + H+ | cytoplasm | 2.4.1.56 | - | -
MOAT: 3-deoxy-D-manno-octulosonic acid transferase | CMP-3-deoxy-D-manno-octulosonate + 2,3,23-Tetrakis(beta-hydroxymyristoyl)-D-glucosaminyl-1,6-beta-D-glucosamine 1,4-bisphosphate → CMP + H+ + KDO-lipid IV(A) | cytoplasm | 2.4.99.12 | - | -
S7PIr: sedoheptulose 7-phosphate isomerase (reversible) | Sedoheptulose 7-phosphate ⇌ D-Glycero-D-manno-heptose 7-phosphate | cytoplasm | 5.3.1.- | - | -
GMHEPK: D-glycero-D-manno-heptose 7-phosphate kinase | ATP + D-Glycero-D-manno-heptose 7-phosphate → ADP + D-Glycero-D-manno-heptose 1,7-bisphosphate + H+ | cytoplasm | 2.7.1.167, 2.7.7.70 | - | -
GMHEPPA: D-glycero-D-manno-heptose 1,7-bisphosphate phosphatase | D-Glycero-D-manno-heptose 1,7-bisphosphate + H2O → D-Glycero-D-manno-heptose 1-phosphate + phosphate | cytoplasm | 3.1.3.82, 3.1.3.83 | PPUTW619_RS00385 | -
GMHEPAT: D-glycero-D-manno-hepose 1-phosphate adenyltransferase | ATP + D-Glycero-D-manno-heptose 1-phosphate + H+ → ADP-D-glycero-D-manno-heptose + Diphosphate | cytoplasm | 2.7.1.167, 2.7.7.70 | - | -
AGMHE: ADP-D-glycero-D-manno-heptose epimerase | ADP-D-glycero-D-manno-heptose → ADP-L-glycero-D-manno-heptose | cytoplasm | 5.1.3.20 | - | -
TDPDRRr: dTDP-4-dehydrorhamnose reductase, reversible | dTDP-4-dehydro-6-deoxy-L-mannose(2-) + H+ + NADPH ⇌ dTDP-L-rhamnose + NADP+ | cytoplasm | 1.1.1.133 | PPUTW619_RS07025 or PPUTW619_RS25050 or PPUTW619_RS02775 | -
UHGADA: UDP-3-O-acetylglucosamine deacetylase | H2O + UDP-3-O-(3-hydroxytetradecanoyl)-N-acetylglucosamine → Acetate + UDP-3-O-(3-hydroxytetradecanoyl)-D-glucosamine | cytoplasm | 3.5.1.108 | PPUTW619_RS04780 | -
U23GAAT: UDP-3-O-(3-hydroxymyristoyl)glucosamine acyltransferase | (R)-3-Hydroxytetradecanoyl-[acyl-carrier protein] + UDP-3-O-(3-hydroxytetradecanoyl)-D-glucosamine → acyl carrier protein + H+ + UDP-2,3-bis(3-hydroxytetradecanoyl)glucosamine | cytoplasm | 2.3.1.191 | PPUTW619_RS20590 | -
LPADSS: Lipid A disaccaride synthase | 2,3-Bis(3-hydroxytetradecanoyl)-beta-D-glucosaminyl 1-phosphate + UDP-2,3-bis(3-hydroxytetradecanoyl)glucosamine → H+ + Lipid A Disaccharide + UDP | cytoplasm | 2.4.1.182 | PPUTW619_RS20575 | -
TDSK: Tetraacyldisaccharide 4kinase | ATP + Lipid A Disaccharide → ADP + H+ + 2,3,23-Tetrakis(beta-hydroxymyristoyl)-D-glucosaminyl-1,6-beta-D-glucosamine 1,4-bisphosphate | cytoplasm | 2.7.1.130 | PPUTW619_RS07640 | -
USHD: UDP-sugar hydrolase | H2O + UDP-2,3-bis(3-hydroxytetradecanoyl)glucosamine → 2 H+ + 2,3-Bis(3-hydroxytetradecanoyl)-beta-D-glucosaminyl 1-phosphate + UMP | cytoplasm | 3.6.1.45 | PPUTW619_RS12170 | -

Genes: PPUTW619_RS06485, PPUTW619_RS00405, PPUTW619_RS24615, PPUTW619_RS00385, PPUTW619_RS24610, PPUTW619_RS24620, PPUTW619_RS24625, PPUTW619_RS07650, PPUTW619_RS21515, PPUTW619_RS07150, PPUTW619_RS20575, PPUTW619_RS13800, PPUTW619_RS07025, PPUTW619_RS25050, PPUTW619_RS02775, PPUTW619_RS07640, PPUTW619_RS20590, PPUTW619_RS04780, PPUTW619_RS12170